Pathway: Fatty acid metabolism - Zingiber officinale (ginger)
KEGG pathway zof01212
Organism: Zingiber officinale (ginger) (Eukaryotes > Plants > Monocots > Ginger family)
The steps and any description are KEGG's general ones. This genome's genes are matched to them by orthology.
Class: Pathway map

Fatty acid biosynthesis, elongation (module M00083, complete in this genome):
(1) Acetyl-[acyl-carrier protein] + Malonyl-[acyl-carrier protein] => Acetoacetyl-[acp]. Acetyl-[acyl-carrier protein] + Malonyl-[acyl-carrier protein] <=> Acetoacetyl-[acp] + CO2 + Acyl-carrier protein (R04355, EC 2.3.1.179). Catalysed by 3-oxoacyl-[acyl-carrier-protein] synthase II: 121988417, 121997302, 122010307, 122016630, 122018560, 122020023, 122020555, 122023646, 122024655, 122025729, 122032228, 122034667.
(2) Acetoacetyl-[acp] => (3R)-3-Hydroxybutanoyl-[acyl-carrier protein]. (3R)-3-Hydroxybutanoyl-[acyl-carrier protein] + NADP+ <=> Acetoacetyl-[acp] + NADPH + H+ (R04533, EC 1.1.1.100). Catalysed by 3-oxoacyl-[acyl-carrier protein] reductase: 121989589, 121989590, 121989592, 121990685, 121990686, 121992357, 121994540, 121994541, 121995448, 121998532, 122036421, 122041929, 122046451.
(3) (3R)-3-Hydroxybutanoyl-[acyl-carrier protein] => But-2-enoyl-[acyl-carrier protein]. (3R)-3-Hydroxybutanoyl-[acyl-carrier protein] <=> But-2-enoyl-[acyl-carrier protein] + H2O (R04428, EC 4.2.1.59). Catalysed by 3-hydroxyacyl-[acyl-carrier-protein] dehydratase: 121971997, 121977020, 122055655.
(4) But-2-enoyl-[acyl-carrier protein] => Butyryl-[acp]. Butyryl-[acp] + NAD+ <=> But-2-enoyl-[acyl-carrier protein] + NADH + H+ (R04429, EC 1.3.1.9). Catalysed by enoyl-[acyl-carrier protein] reductase I: 121972532, 121990850, 121992087, 121996022, 122022886, 122029147, 122035901, 122037120, 122043180, 122047709, 122054721. Alternatively: Butyryl-[acp] + NADP+ <=> But-2-enoyl-[acyl-carrier protein] + NADPH + H+ (R04430, EC 1.3.1.10, 1.3.1.-). Catalysed by enoyl-[acyl-carrier protein] reductase I: 121972532, 121990850, 121992087, 121996022, 122022886, 122029147, 122035901, 122037120, 122043180, 122047709, 122054721; mitochondrial enoyl-[acyl-carrier protein] reductase / trans-2-enoyl-CoA reductase: 121976478, 122015615, 122035482.
(5) Butyryl-[acp] + Malonyl-[acyl-carrier protein] => 3-Oxohexanoyl-[acp]. Butyryl-[acp] + Malonyl-[acyl-carrier protein] <=> 3-Oxohexanoyl-[acp] + CO2 + Acyl-carrier protein (R04952, EC 2.3.1.179). Catalysed by 3-oxoacyl-[acyl-carrier-protein] synthase II: 121988417, 121997302, 122010307, 122016630, 122018560, 122020023, 122020555, 122023646, 122024655, 122025729, 122032228, 122034667.
(6) 3-Oxohexanoyl-[acp] => (3R)-3-Hydroxyhexanoyl-[acyl-carrier protein]. (3R)-3-Hydroxyhexanoyl-[acyl-carrier protein] + NADP+ <=> 3-Oxohexanoyl-[acp] + NADPH + H+ (R04953, EC 1.1.1.100). Catalysed by 3-oxoacyl-[acyl-carrier protein] reductase: 121989589, 121989590, 121989592, 121990685, 121990686, 121992357, 121994540, 121994541, 121995448, 121998532, 122036421, 122041929, 122046451.
(7) (3R)-3-Hydroxyhexanoyl-[acyl-carrier protein] => trans-Hex-2-enoyl-[acp]. (3R)-3-Hydroxyhexanoyl-[acyl-carrier protein] <=> trans-Hex-2-enoyl-[acp] + H2O (R04954, EC 4.2.1.59). Catalysed by 3-hydroxyacyl-[acyl-carrier-protein] dehydratase: 121971997, 121977020, 122055655.
(8) trans-Hex-2-enoyl-[acp] => Hexanoyl-[acp]. Hexanoyl-[acp] + NAD+ <=> trans-Hex-2-enoyl-[acp] + NADH + H+ (R04955, EC 1.3.1.9). Catalysed by enoyl-[acyl-carrier protein] reductase I: 121972532, 121990850, 121992087, 121996022, 122022886, 122029147, 122035901, 122037120, 122043180, 122047709, 122054721. Alternatively: Hexanoyl-[acp] + NADP+ <=> trans-Hex-2-enoyl-[acp] + NADPH + H+ (R04956, EC 1.3.1.10, 1.3.1.-). Catalysed by enoyl-[acyl-carrier protein] reductase I: 121972532, 121990850, 121992087, 121996022, 122022886, 122029147, 122035901, 122037120, 122043180, 122047709, 122054721; mitochondrial enoyl-[acyl-carrier protein] reductase / trans-2-enoyl-CoA reductase: 121976478, 122015615, 122035482.
(9) Hexanoyl-[acp] + Malonyl-[acyl-carrier protein] => 3-Oxooctanoyl-[acp]. Hexanoyl-[acp] + Malonyl-[acyl-carrier protein] <=> 3-Oxooctanoyl-[acp] + CO2 + Acyl-carrier protein (R04957, EC 2.3.1.179). Catalysed by 3-oxoacyl-[acyl-carrier-protein] synthase II: 121988417, 121997302, 122010307, 122016630, 122018560, 122020023, 122020555, 122023646, 122024655, 122025729, 122032228, 122034667.
(10) 3-Oxooctanoyl-[acp] => (3R)-3-Hydroxyoctanoyl-[acyl-carrier protein]. (3R)-3-Hydroxyoctanoyl-[acyl-carrier protein] + NADP+ <=> 3-Oxooctanoyl-[acp] + NADPH + H+ (R04536, EC 1.1.1.100). Catalysed by 3-oxoacyl-[acyl-carrier protein] reductase: 121989589, 121989590, 121989592, 121990685, 121990686, 121992357, 121994540, 121994541, 121995448, 121998532, 122036421, 122041929, 122046451.
(11) (3R)-3-Hydroxyoctanoyl-[acyl-carrier protein] => trans-Oct-2-enoyl-[acp]. (3R)-3-Hydroxyoctanoyl-[acyl-carrier protein] <=> trans-Oct-2-enoyl-[acp] + H2O (R04537, EC 4.2.1.59). Catalysed by 3-hydroxyacyl-[acyl-carrier-protein] dehydratase: 121971997, 121977020, 122055655.
(12) trans-Oct-2-enoyl-[acp] => Octanoyl-[acp]. Octanoyl-[acp] + NAD+ <=> trans-Oct-2-enoyl-[acp] + NADH + H+ (R04958, EC 1.3.1.9). Catalysed by enoyl-[acyl-carrier protein] reductase I: 121972532, 121990850, 121992087, 121996022, 122022886, 122029147, 122035901, 122037120, 122043180, 122047709, 122054721. Alternatively: Octanoyl-[acp] + NADP+ <=> trans-Oct-2-enoyl-[acp] + NADPH + H+ (R04959, EC 1.3.1.10, 1.3.1.-). Catalysed by enoyl-[acyl-carrier protein] reductase I: 121972532, 121990850, 121992087, 121996022, 122022886, 122029147, 122035901, 122037120, 122043180, 122047709, 122054721; mitochondrial enoyl-[acyl-carrier protein] reductase / trans-2-enoyl-CoA reductase: 121976478, 122015615, 122035482.
(13) Octanoyl-[acp] + Malonyl-[acyl-carrier protein] => 3-Oxodecanoyl-[acp]. Octanoyl-[acp] + Malonyl-[acyl-carrier protein] <=> 3-Oxodecanoyl-[acp] + CO2 + Acyl-carrier protein (R04960, EC 2.3.1.179). Catalysed by 3-oxoacyl-[acyl-carrier-protein] synthase II: 121988417, 121997302, 122010307, 122016630, 122018560, 122020023, 122020555, 122023646, 122024655, 122025729, 122032228, 122034667.
(14) 3-Oxodecanoyl-[acp] => (3R)-3-Hydroxydecanoyl-[acyl-carrier protein]. (3R)-3-Hydroxydecanoyl-[acyl-carrier protein] + NADP+ <=> 3-Oxodecanoyl-[acp] + NADPH (R04534, EC 1.1.1.100). Catalysed by 3-oxoacyl-[acyl-carrier protein] reductase: 121989589, 121989590, 121989592, 121990685, 121990686, 121992357, 121994540, 121994541, 121995448, 121998532, 122036421, 122041929, 122046451.
(15) (3R)-3-Hydroxydecanoyl-[acyl-carrier protein] => trans-Dec-2-enoyl-[acp]. (3R)-3-Hydroxydecanoyl-[acyl-carrier protein] <=> trans-Dec-2-enoyl-[acp] + H2O (R04535, EC 4.2.1.59). Catalysed by 3-hydroxyacyl-[acyl-carrier-protein] dehydratase: 121971997, 121977020, 122055655.
(16) trans-Dec-2-enoyl-[acp] => Decanoyl-[acp]. Decanoyl-[acp] + NAD+ <=> trans-Dec-2-enoyl-[acp] + NADH + H+ (R04961, EC 1.3.1.9). Catalysed by enoyl-[acyl-carrier protein] reductase I: 121972532, 121990850, 121992087, 121996022, 122022886, 122029147, 122035901, 122037120, 122043180, 122047709, 122054721. Alternatively: Decanoyl-[acp] + NADP+ <=> trans-Dec-2-enoyl-[acp] + NADPH + H+ (R04962, EC 1.3.1.10, 1.3.1.-). Catalysed by enoyl-[acyl-carrier protein] reductase I: 121972532, 121990850, 121992087, 121996022, 122022886, 122029147, 122035901, 122037120, 122043180, 122047709, 122054721; mitochondrial enoyl-[acyl-carrier protein] reductase / trans-2-enoyl-CoA reductase: 121976478, 122015615, 122035482.
(17) Decanoyl-[acp] + Malonyl-[acyl-carrier protein] => 3-Oxododecanoyl-[acp]. Decanoyl-[acp] + Malonyl-[acyl-carrier protein] <=> 3-Oxododecanoyl-[acp] + CO2 + Acyl-carrier protein (R04963, EC 2.3.1.179). Catalysed by 3-oxoacyl-[acyl-carrier-protein] synthase II: 121988417, 121997302, 122010307, 122016630, 122018560, 122020023, 122020555, 122023646, 122024655, 122025729, 122032228, 122034667.
(18) 3-Oxododecanoyl-[acp] => (3R)-3-Hydroxydodecanoyl-[acyl-carrier protein]. (3R)-3-Hydroxydodecanoyl-[acyl-carrier protein] + NADP+ <=> 3-Oxododecanoyl-[acp] + NADPH + H+ (R04964, EC 1.1.1.100). Catalysed by 3-oxoacyl-[acyl-carrier protein] reductase: 121989589, 121989590, 121989592, 121990685, 121990686, 121992357, 121994540, 121994541, 121995448, 121998532, 122036421, 122041929, 122046451.
(19) (3R)-3-Hydroxydodecanoyl-[acyl-carrier protein] => trans-Dodec-2-enoyl-[acp]. (3R)-3-Hydroxydodecanoyl-[acyl-carrier protein] <=> trans-Dodec-2-enoyl-[acp] + H2O (R04965, EC 4.2.1.59). Catalysed by 3-hydroxyacyl-[acyl-carrier-protein] dehydratase: 121971997, 121977020, 122055655.
(20) trans-Dodec-2-enoyl-[acp] => Dodecanoyl-[acyl-carrier protein]. Dodecanoyl-[acyl-carrier protein] + NAD+ <=> trans-Dodec-2-enoyl-[acp] + NADH + H+ (R04724, EC 1.3.1.9). Catalysed by enoyl-[acyl-carrier protein] reductase I: 121972532, 121990850, 121992087, 121996022, 122022886, 122029147, 122035901, 122037120, 122043180, 122047709, 122054721. Alternatively: Dodecanoyl-[acyl-carrier protein] + NADP+ <=> trans-Dodec-2-enoyl-[acp] + NADPH + H+ (R04725, EC 1.3.1.10, 1.3.1.-). Catalysed by enoyl-[acyl-carrier protein] reductase I: 121972532, 121990850, 121992087, 121996022, 122022886, 122029147, 122035901, 122037120, 122043180, 122047709, 122054721; mitochondrial enoyl-[acyl-carrier protein] reductase / trans-2-enoyl-CoA reductase: 121976478, 122015615, 122035482.
(21) Dodecanoyl-[acyl-carrier protein] + Malonyl-[acyl-carrier protein] => 3-Oxotetradecanoyl-[acp]. Dodecanoyl-[acyl-carrier protein] + Malonyl-[acyl-carrier protein] <=> 3-Oxotetradecanoyl-[acp] + CO2 + Acyl-carrier protein (R04726, EC 2.3.1.179). Catalysed by 3-oxoacyl-[acyl-carrier-protein] synthase II: 121988417, 121997302, 122010307, 122016630, 122018560, 122020023, 122020555, 122023646, 122024655, 122025729, 122032228, 122034667.
(22) 3-Oxotetradecanoyl-[acp] => (3R)-3-Hydroxytetradecanoyl-[acyl-carrier protein]. (3R)-3-Hydroxytetradecanoyl-[acyl-carrier protein] + NADP+ <=> 3-Oxotetradecanoyl-[acp] + NADPH + H+ (R04566, EC 1.1.1.100). Catalysed by 3-oxoacyl-[acyl-carrier protein] reductase: 121989589, 121989590, 121989592, 121990685, 121990686, 121992357, 121994540, 121994541, 121995448, 121998532, 122036421, 122041929, 122046451.
(23) (3R)-3-Hydroxytetradecanoyl-[acyl-carrier protein] => trans-Tetradec-2-enoyl-[acp]. (3R)-3-Hydroxytetradecanoyl-[acyl-carrier protein] <=> trans-Tetradec-2-enoyl-[acp] + H2O (R04568, EC 4.2.1.59). Catalysed by 3-hydroxyacyl-[acyl-carrier-protein] dehydratase: 121971997, 121977020, 122055655.
(24) trans-Tetradec-2-enoyl-[acp] => Tetradecanoyl-[acp]. Tetradecanoyl-[acp] + NAD+ <=> trans-Tetradec-2-enoyl-[acp] + NADH + H+ (R04966, EC 1.3.1.9). Catalysed by enoyl-[acyl-carrier protein] reductase I: 121972532, 121990850, 121992087, 121996022, 122022886, 122029147, 122035901, 122037120, 122043180, 122047709, 122054721. Alternatively: Tetradecanoyl-[acp] + NADP+ <=> trans-Tetradec-2-enoyl-[acp] + NADPH + H+ (R04967, EC 1.3.1.10, 1.3.1.-). Catalysed by enoyl-[acyl-carrier protein] reductase I: 121972532, 121990850, 121992087, 121996022, 122022886, 122029147, 122035901, 122037120, 122043180, 122047709, 122054721; mitochondrial enoyl-[acyl-carrier protein] reductase / trans-2-enoyl-CoA reductase: 121976478, 122015615, 122035482.
(25) Tetradecanoyl-[acp] + Malonyl-[acyl-carrier protein] => 3-Oxohexadecanoyl-[acp]. Tetradecanoyl-[acp] + Malonyl-[acyl-carrier protein] <=> 3-Oxohexadecanoyl-[acp] + CO2 + Acyl-carrier protein (R04968, EC 2.3.1.179). Catalysed by 3-oxoacyl-[acyl-carrier-protein] synthase II: 121988417, 121997302, 122010307, 122016630, 122018560, 122020023, 122020555, 122023646, 122024655, 122025729, 122032228, 122034667.
(26) 3-Oxohexadecanoyl-[acp] => (3R)-3-Hydroxypalmitoyl-[acyl-carrier protein]. (3R)-3-Hydroxypalmitoyl-[acyl-carrier protein] + NADP+ <=> 3-Oxohexadecanoyl-[acp] + NADPH + H+ (R04543, EC 1.1.1.100). Catalysed by 3-oxoacyl-[acyl-carrier protein] reductase: 121989589, 121989590, 121989592, 121990685, 121990686, 121992357, 121994540, 121994541, 121995448, 121998532, 122036421, 122041929, 122046451.
(27) (3R)-3-Hydroxypalmitoyl-[acyl-carrier protein] => trans-Hexadec-2-enoyl-[acp]. (3R)-3-Hydroxypalmitoyl-[acyl-carrier protein] <=> trans-Hexadec-2-enoyl-[acp] + H2O (R04544, EC 4.2.1.59). Catalysed by 3-hydroxyacyl-[acyl-carrier-protein] dehydratase: 121971997, 121977020, 122055655.
(28) trans-Hexadec-2-enoyl-[acp] => Hexadecanoyl-[acp]. Hexadecanoyl-[acp] + NAD+ <=> trans-Hexadec-2-enoyl-[acp] + NADH + H+ (R04969, EC 1.3.1.9). Catalysed by enoyl-[acyl-carrier protein] reductase I: 121972532, 121990850, 121992087, 121996022, 122022886, 122029147, 122035901, 122037120, 122043180, 122047709, 122054721. Alternatively: Hexadecanoyl-[acp] + NADP+ <=> trans-Hexadec-2-enoyl-[acp] + NADPH + H+ (R04970, EC 1.3.1.10, 1.3.1.-). Catalysed by enoyl-[acyl-carrier protein] reductase I: 121972532, 121990850, 121992087, 121996022, 122022886, 122029147, 122035901, 122037120, 122043180, 122047709, 122054721; mitochondrial enoyl-[acyl-carrier protein] reductase / trans-2-enoyl-CoA reductase: 121976478, 122015615, 122035482.

beta-Oxidation (module M00087, complete in this genome):
(1) Palmitoyl-CoA => trans-Hexadec-2-enoyl-CoA. Palmitoyl-CoA + FAD <=> trans-Hexadec-2-enoyl-CoA + FADH2 (R01279, EC 1.3.3.6, 1.3.8.7). Catalysed by acyl-CoA oxidase: 121971611, 121976040, 121981327, 121985202, 121988901, 121997845, 122001339, 122004281, 122009172, 122014752, 122051998, 122056519; acyl-CoA dehydrogenase: 122025281.
(2) trans-Hexadec-2-enoyl-CoA <=> (S)-3-Hydroxyhexadecanoyl-CoA. (S)-3-Hydroxyhexadecanoyl-CoA <=> trans-Hexadec-2-enoyl-CoA + H2O (R04738, EC 4.2.1.17). Catalysed by enoyl-CoA hydratase: 122047411; enoyl-CoA hydratase/3-hydroxyacyl-CoA dehydrogenase: 121967422, 121973865, 121977160, 121977161, 121989400, 121998348, 122025893, 122043213, 122047737.
(3) (S)-3-Hydroxyhexadecanoyl-CoA <=> 3-Oxopalmitoyl-CoA. (S)-3-Hydroxyhexadecanoyl-CoA + NAD+ <=> 3-Oxopalmitoyl-CoA + NADH + H+ (R04737, EC 1.1.1.211, 1.1.1.35). Catalysed by enoyl-CoA hydratase/3-hydroxyacyl-CoA dehydrogenase: 121967422, 121973865, 121977160, 121977161, 121989400, 121998348, 122025893, 122043213, 122047737.
(4) 3-Oxopalmitoyl-CoA <=> Tetradecanoyl-CoA + Acetyl-CoA. Tetradecanoyl-CoA + Acetyl-CoA <=> CoA + 3-Oxopalmitoyl-CoA (R03991, EC 2.3.1.16). Catalysed by acetyl-CoA acyltransferase 1: 121969969, 121975085, 121990097, 121993897, 122009325, 122015913, 122047595.
(5) Tetradecanoyl-CoA => trans-Tetradec-2-enoyl-CoA. Tetradecanoyl-CoA + FAD <=> trans-Tetradec-2-enoyl-CoA + FADH2 (R03990, EC 1.3.3.6, 1.3.8.7). Catalysed by acyl-CoA oxidase: 121971611, 121976040, 121981327, 121985202, 121988901, 121997845, 122001339, 122004281, 122009172, 122014752, 122051998, 122056519; acyl-CoA dehydrogenase: 122025281.
(6) trans-Tetradec-2-enoyl-CoA <=> (S)-3-Hydroxytetradecanoyl-CoA. (S)-3-Hydroxytetradecanoyl-CoA <=> trans-Tetradec-2-enoyl-CoA + H2O (R04740, EC 4.2.1.17). Catalysed by enoyl-CoA hydratase: 122047411; enoyl-CoA hydratase/3-hydroxyacyl-CoA dehydrogenase: 121967422, 121973865, 121977160, 121977161, 121989400, 121998348, 122025893, 122043213, 122047737.
(7) (S)-3-Hydroxytetradecanoyl-CoA <=> 3-Oxotetradecanoyl-CoA. (S)-3-Hydroxytetradecanoyl-CoA + NAD+ <=> 3-Oxotetradecanoyl-CoA + NADH (R04739, EC 1.1.1.211, 1.1.1.35). Catalysed by enoyl-CoA hydratase/3-hydroxyacyl-CoA dehydrogenase: 121967422, 121973865, 121977160, 121977161, 121989400, 121998348, 122025893, 122043213, 122047737.
(8) 3-Oxotetradecanoyl-CoA <=> Lauroyl-CoA + Acetyl-CoA. Lauroyl-CoA + Acetyl-CoA <=> CoA + 3-Oxotetradecanoyl-CoA (R03858, EC 2.3.1.16). Catalysed by acetyl-CoA acyltransferase 1: 121969969, 121975085, 121990097, 121993897, 122009325, 122015913, 122047595.
(9) Lauroyl-CoA => 2-trans-Dodecenoyl-CoA. Lauroyl-CoA + FAD <=> 2-trans-Dodecenoyl-CoA + FADH2 (R03857, EC 1.3.3.6, 1.3.8.7). Catalysed by acyl-CoA oxidase: 121971611, 121976040, 121981327, 121985202, 121988901, 121997845, 122001339, 122004281, 122009172, 122014752, 122051998, 122056519; acyl-CoA dehydrogenase: 122025281.
(10) 2-trans-Dodecenoyl-CoA <=> (S)-3-Hydroxydodecanoyl-CoA. (S)-3-Hydroxydodecanoyl-CoA <=> 2-trans-Dodecenoyl-CoA + H2O (R04170, EC 4.2.1.17). Catalysed by enoyl-CoA hydratase: 122047411; enoyl-CoA hydratase/3-hydroxyacyl-CoA dehydrogenase: 121967422, 121973865, 121977160, 121977161, 121989400, 121998348, 122025893, 122043213, 122047737.
(11) (S)-3-Hydroxydodecanoyl-CoA <=> 3-Oxododecanoyl-CoA. (S)-3-Hydroxydodecanoyl-CoA + NAD+ <=> 3-Oxododecanoyl-CoA + NADH + H+ (R04741, EC 1.1.1.211, 1.1.1.35). Catalysed by enoyl-CoA hydratase/3-hydroxyacyl-CoA dehydrogenase: 121967422, 121973865, 121977160, 121977161, 121989400, 121998348, 122025893, 122043213, 122047737.
(12) 3-Oxododecanoyl-CoA <=> Decanoyl-CoA + Acetyl-CoA. Decanoyl-CoA + Acetyl-CoA <=> CoA + 3-Oxododecanoyl-CoA (R04742, EC 2.3.1.16). Catalysed by acetyl-CoA acyltransferase 1: 121969969, 121975085, 121990097, 121993897, 122009325, 122015913, 122047595.
(13) Decanoyl-CoA => trans-Dec-2-enoyl-CoA. Decanoyl-CoA + FAD <=> trans-Dec-2-enoyl-CoA + FADH2 (R04754, EC 1.3.3.6, 1.3.8.7). Catalysed by acyl-CoA oxidase: 121971611, 121976040, 121981327, 121985202, 121988901, 121997845, 122001339, 122004281, 122009172, 122014752, 122051998, 122056519; acyl-CoA dehydrogenase: 122025281.
(14) trans-Dec-2-enoyl-CoA <=> (S)-Hydroxydecanoyl-CoA. (S)-Hydroxydecanoyl-CoA <=> trans-Dec-2-enoyl-CoA + H2O (R04744, EC 4.2.1.17). Catalysed by enoyl-CoA hydratase: 122047411; enoyl-CoA hydratase/3-hydroxyacyl-CoA dehydrogenase: 121967422, 121973865, 121977160, 121977161, 121989400, 121998348, 122025893, 122043213, 122047737.
(15) (S)-Hydroxydecanoyl-CoA <=> 3-Oxodecanoyl-CoA. (S)-Hydroxydecanoyl-CoA + NAD+ <=> 3-Oxodecanoyl-CoA + NADH + H+ (R04743, EC 1.1.1.211, 1.1.1.35). Catalysed by enoyl-CoA hydratase/3-hydroxyacyl-CoA dehydrogenase: 121967422, 121973865, 121977160, 121977161, 121989400, 121998348, 122025893, 122043213, 122047737.
(16) 3-Oxodecanoyl-CoA <=> Octanoyl-CoA + Acetyl-CoA. Octanoyl-CoA + Acetyl-CoA <=> CoA + 3-Oxodecanoyl-CoA (R03778, EC 2.3.1.16). Catalysed by acetyl-CoA acyltransferase 1: 121969969, 121975085, 121990097, 121993897, 122009325, 122015913, 122047595.
(17) Octanoyl-CoA => trans-Oct-2-enoyl-CoA. Octanoyl-CoA + FAD <=> trans-Oct-2-enoyl-CoA + FADH2 (R03777, EC 1.3.3.6, 1.3.8.7). Catalysed by acyl-CoA oxidase: 121971611, 121976040, 121981327, 121985202, 121988901, 121997845, 122001339, 122004281, 122009172, 122014752, 122051998, 122056519; acyl-CoA dehydrogenase: 122025281.
(18) trans-Oct-2-enoyl-CoA <=> (S)-3-Hydroxyoctanoyl-CoA. (S)-3-Hydroxyoctanoyl-CoA <=> trans-Oct-2-enoyl-CoA + H2O (R04746, EC 4.2.1.17). Catalysed by enoyl-CoA hydratase: 122047411; enoyl-CoA hydratase/3-hydroxyacyl-CoA dehydrogenase: 121967422, 121973865, 121977160, 121977161, 121989400, 121998348, 122025893, 122043213, 122047737.
(19) (S)-3-Hydroxyoctanoyl-CoA <=> 3-Oxooctanoyl-CoA. (S)-3-Hydroxyoctanoyl-CoA + NAD+ <=> 3-Oxooctanoyl-CoA + NADH + H+ (R04745, EC 1.1.1.211, 1.1.1.35). Catalysed by enoyl-CoA hydratase/3-hydroxyacyl-CoA dehydrogenase: 121967422, 121973865, 121977160, 121977161, 121989400, 121998348, 122025893, 122043213, 122047737.
(20) 3-Oxooctanoyl-CoA <=> Hexanoyl-CoA + Acetyl-CoA. Hexanoyl-CoA + Acetyl-CoA <=> CoA + 3-Oxooctanoyl-CoA (R04747, EC 2.3.1.16). Catalysed by acetyl-CoA acyltransferase 1: 121969969, 121975085, 121990097, 121993897, 122009325, 122015913, 122047595.
(21) Hexanoyl-CoA => trans-Hex-2-enoyl-CoA. Hexanoyl-CoA + FAD <=> trans-Hex-2-enoyl-CoA + FADH2 (R04751, EC 1.3.3.6, 1.3.8.7). Catalysed by acyl-CoA oxidase: 121971611, 121976040, 121981327, 121985202, 121988901, 121997845, 122001339, 122004281, 122009172, 122014752, 122051998, 122056519; acyl-CoA dehydrogenase: 122025281.
(22) trans-Hex-2-enoyl-CoA <=> (S)-Hydroxyhexanoyl-CoA. (S)-Hydroxyhexanoyl-CoA <=> trans-Hex-2-enoyl-CoA + H2O (R04749, EC 4.2.1.17). Catalysed by enoyl-CoA hydratase: 122047411; enoyl-CoA hydratase/3-hydroxyacyl-CoA dehydrogenase: 121967422, 121973865, 121977160, 121977161, 121989400, 121998348, 122025893, 122043213, 122047737.
(23) (S)-Hydroxyhexanoyl-CoA <=> 3-Oxohexanoyl-CoA. (S)-Hydroxyhexanoyl-CoA + NAD+ <=> 3-Oxohexanoyl-CoA + NADH + H+ (R04748, EC 1.1.1.211, 1.1.1.35). Catalysed by enoyl-CoA hydratase/3-hydroxyacyl-CoA dehydrogenase: 121967422, 121973865, 121977160, 121977161, 121989400, 121998348, 122025893, 122043213, 122047737.
(24) 3-Oxohexanoyl-CoA <=> Butanoyl-CoA + Acetyl-CoA. Acetyl-CoA + Butanoyl-CoA <=> CoA + 3-Oxohexanoyl-CoA (R01177, EC 2.3.1.16, 2.3.1.9). Catalysed by acetyl-CoA C-acetyltransferase: 122026866, 122029512, 122032178, 122034576; acetyl-CoA acyltransferase 1: 121969969, 121975085, 121990097, 121993897, 122009325, 122015913, 122047595.
(25) Butanoyl-CoA <=> Crotonoyl-CoA. Butanoyl-CoA + FAD <=> FADH2 + Crotonoyl-CoA (R01175, EC 1.3.3.6, 1.3.8.7). Catalysed by acyl-CoA oxidase: 121971611, 121976040, 121981327, 121985202, 121988901, 121997845, 122001339, 122004281, 122009172, 122014752, 122051998, 122056519; acyl-CoA dehydrogenase: 122025281.
(26) Crotonoyl-CoA <=> (S)-3-Hydroxybutanoyl-CoA. (S)-3-Hydroxybutanoyl-CoA <=> Crotonoyl-CoA + H2O (R03026, EC 4.2.1.17). Catalysed by enoyl-CoA hydratase: 122047411; enoyl-CoA hydratase/3-hydroxyacyl-CoA dehydrogenase: 121967422, 121973865, 121977160, 121977161, 121989400, 121998348, 122025893, 122043213, 122047737.
(27) (S)-3-Hydroxybutanoyl-CoA <=> Acetoacetyl-CoA. (S)-3-Hydroxybutanoyl-CoA + NAD+ <=> Acetoacetyl-CoA + NADH + H+ (R01975, EC 1.1.1.35). Catalysed by enoyl-CoA hydratase/3-hydroxyacyl-CoA dehydrogenase: 121967422, 121973865, 121977160, 121977161, 121989400, 121998348, 122025893, 122043213, 122047737.
(28) Acetoacetyl-CoA <=> Acetyl-CoA. 2 Acetyl-CoA <=> CoA + Acetoacetyl-CoA (R00238, EC 2.3.1.16, 2.3.1.9). Catalysed by acetyl-CoA C-acetyltransferase: 122026866, 122029512, 122032178, 122034576; acetyl-CoA acyltransferase 1: 121969969, 121975085, 121990097, 121993897, 122009325, 122015913, 122047595.

Fatty acid biosynthesis, initiation (module M00082, complete in this genome):
(1) Acetyl-CoA => Malonyl-CoA. ATP + Acetyl-CoA + HCO3- <=> ADP + Orthophosphate + Malonyl-CoA (R00742, EC 6.4.1.2). Catalysed by acetyl-CoA carboxylase, biotin carboxylase subunit: 121969150, 121993239, 122004448, 122007106, 122037257, 122037809; acetyl-CoA carboxylase carboxyl transferase subunit alpha: 121971057, 121976604, 122031085, 122033687; acetyl-CoA carboxylase carboxyl transferase subunit beta: 121986554, 122033396, accD (41826171); acetyl-CoA carboxylase biotin carboxyl carrier protein: 121970403, 121971519, 121972086, 121975477, 121977093, 122030158, 122041910, 122046436; acetyl-CoA carboxylase / biotin carboxylase 1: 121984573.
(2) Malonyl-CoA => Malonyl-[acyl-carrier protein]. Malonyl-CoA + Acyl-carrier protein <=> CoA + Malonyl-[acyl-carrier protein] (R01626, EC 2.3.1.39). Catalysed by [acyl-carrier-protein] S-malonyltransferase: 122040486, 122045009.
(3) From the substrate of step 1: Acetyl-CoA => Acetyl-[acyl-carrier protein]. Reaction R01624. No gene is listed for this step.
(4) Acetyl-[acyl-carrier protein] + Malonyl-[acyl-carrier protein] => Acetoacetyl-[acp]. Reaction R04355 (121988417, 121997302, 122010307, 122016630, 122018560, 122020023, 122020555, 122023646, 122024655, 122025729, 122032228, 122034667), as in step 1 of module M00083.
* Alternative to steps 3-4: Acetyl-CoA + Malonyl-[acyl-carrier protein] => Acetoacetyl-[acp]. Acetyl-CoA + Malonyl-[acyl-carrier protein] <=> Acetoacetyl-[acp] + CoA + CO2 (R10707, EC 2.3.1.180). Catalysed by 3-oxoacyl-[acyl-carrier-protein] synthase III: 121970446, 121975522, 122008674, 122014662.

beta-Oxidation, peroxisome, VLCFA (module M00861, partly present):
(1) (6Z,9Z,12Z,15Z,18Z,21Z)-Tetracosahexaenoyl-CoA => (2E,6Z,9Z,12Z,15Z,18Z,21Z)-Tetracosaheptaenoyl-CoA. (6Z,9Z,12Z,15Z,18Z,21Z)-Tetracosahexaenoyl-CoA + Oxygen <=> (2E,6Z,9Z,12Z,15Z,18Z,21Z)-Tetracosaheptaenoyl-CoA + Hydrogen peroxide (R07934, EC 1.3.3.6). Catalysed by acyl-CoA oxidase: 121971611, 121976040, 121981327, 121985202, 121988901, 121997845, 122001339, 122004281, 122009172, 122014752, 122051998, 122056519.
(2) (2E,6Z,9Z,12Z,15Z,18Z,21Z)-Tetracosaheptaenoyl-CoA => (3R,6Z,9Z,12Z,15Z,18Z,21Z)-3-Hydroxytetracosahexaenoyl-CoA. Reaction R07935. No gene is listed for this step.
(3) (3R,6Z,9Z,12Z,15Z,18Z,21Z)-3-Hydroxytetracosahexaenoyl-CoA => (6Z,9Z,12Z,15Z,18Z,21Z)-3-Oxotetracosahexaenoyl-CoA. Reaction R07936. No gene is listed for this step.
(4) (6Z,9Z,12Z,15Z,18Z,21Z)-3-Oxotetracosahexaenoyl-CoA => (4Z,7Z,10Z,13Z,16Z,19Z)-Docosahexaenoyl-CoA. (4Z,7Z,10Z,13Z,16Z,19Z)-Docosahexaenoyl-CoA + Acetyl-CoA <=> CoA + (6Z,9Z,12Z,15Z,18Z,21Z)-3-Oxotetracosahexaenoyl-CoA (R07937, EC 2.3.1.16). Catalysed by acetyl-CoA acyltransferase 1: 121969969, 121975085, 121990097, 121993897, 122009325, 122015913, 122047595.
(5) New starting compound: (6Z,9Z,12Z,15Z,18Z)-Tetracosapentaenoyl-CoA => (2E,6Z,9Z,12Z,15Z,18Z)-Tetracosahexaenoyl-CoA. (6Z,9Z,12Z,15Z,18Z)-Tetracosapentaenoyl-CoA + Oxygen <=> (2E,6Z,9Z,12Z,15Z,18Z)-Tetracosahexaenoyl-CoA + Hydrogen peroxide (R07950, EC 1.3.3.6). Catalysed by acyl-CoA oxidase: 121971611, 121976040, 121981327, 121985202, 121988901, 121997845, 122001339, 122004281, 122009172, 122014752, 122051998, 122056519.
(6) (2E,6Z,9Z,12Z,15Z,18Z)-Tetracosahexaenoyl-CoA => (3R,6Z,9Z,12Z,15Z,18Z)-3-Hydroxytetracosapentaenoyl-CoA. Reaction R07951. No gene is listed for this step.
(7) (3R,6Z,9Z,12Z,15Z,18Z)-3-Hydroxytetracosapentaenoyl-CoA => (6Z,9Z,12Z,15Z,18Z)-3-Oxotetracosapentaenoyl-CoA. Reaction R07952. No gene is listed for this step.
(8) (6Z,9Z,12Z,15Z,18Z)-3-Oxotetracosapentaenoyl-CoA => (4Z,7Z,10Z,13Z,16Z)-Docosapentaenoyl-CoA. (4Z,7Z,10Z,13Z,16Z)-Docosapentaenoyl-CoA + Acetyl-CoA <=> CoA + (6Z,9Z,12Z,15Z,18Z)-3-Oxotetracosapentaenoyl-CoA (R07953, EC 2.3.1.16). Catalysed by acetyl-CoA acyltransferase 1: 121969969, 121975085, 121990097, 121993897, 122009325, 122015913, 122047595.

Further reactions:
* trans-Hex-2-enoyl-CoA => Hexanoyl-CoA. trans-Hex-2-enoyl-CoA + NADPH + H+ <=> Hexanoyl-CoA + NADP+ (R06985, EC 1.3.1.38). Catalysed by mitochondrial enoyl-[acyl-carrier protein] reductase / trans-2-enoyl-CoA reductase: 121976478, 122015615, 122035482.
* trans-Oct-2-enoyl-CoA => Octanoyl-CoA. Octanoyl-CoA + NADP+ <=> trans-Oct-2-enoyl-CoA + NADPH + H+ (R03776, EC 1.3.1.38). Catalysed by mitochondrial enoyl-[acyl-carrier protein] reductase / trans-2-enoyl-CoA reductase: 121976478, 122015615, 122035482.
* trans-Dec-2-enoyl-CoA => Decanoyl-CoA. Decanoyl-CoA + NADP+ <=> trans-Dec-2-enoyl-CoA + NADPH + H+ (R04753, EC 1.3.1.38). Catalysed by mitochondrial enoyl-[acyl-carrier protein] reductase / trans-2-enoyl-CoA reductase: 121976478, 122015615, 122035482.
* 2-trans-Dodecenoyl-CoA => Lauroyl-CoA. Lauroyl-CoA + NADP+ <=> 2-trans-Dodecenoyl-CoA + NADPH + H+ (R03856, EC 1.3.1.38). Catalysed by mitochondrial enoyl-[acyl-carrier protein] reductase / trans-2-enoyl-CoA reductase: 121976478, 122015615, 122035482.
* trans-Tetradec-2-enoyl-CoA => Tetradecanoyl-CoA. Tetradecanoyl-CoA + NADP+ <=> trans-Tetradec-2-enoyl-CoA + NADPH + H+ (R03989, EC 1.3.1.38). Catalysed by mitochondrial enoyl-[acyl-carrier protein] reductase / trans-2-enoyl-CoA reductase: 121976478, 122015615, 122035482.
* trans-Hexadec-2-enoyl-CoA => Palmitoyl-CoA. Palmitoyl-CoA + NADP+ <=> trans-Hexadec-2-enoyl-CoA + NADPH + H+ (R01278, EC 1.3.1.38). Catalysed by mitochondrial enoyl-[acyl-carrier protein] reductase / trans-2-enoyl-CoA reductase: 121976478, 122015615, 122035482.
* Hexadecanoic acid => Palmitoyl-CoA. ATP + Hexadecanoic acid + CoA <=> AMP + Palmitoyl-CoA + Diphosphate (R01280, EC 6.2.1.3). Catalysed by long-chain-fatty-acid---CoA ligase: 121971995, 121977018, 121980853, 121981445, 121984724, 121988941, 121997885, 122001392, 122002014, 122004543, 122005690, 122010272, 122012406, 122014340, 122016535, 122023300, 122026625, 122027516, 122031049, 122031659, 122036807, 122038089, 122051467, 122056004.
* Hexadecanoyl-[acp] => Hexadecanoic acid. Hexadecanoyl-[acp] + H2O <=> Acyl-carrier protein + Hexadecanoic acid (R01706, EC 3.1.2.14). Catalysed by fatty acyl-ACP thioesterase B: 121967815, 121973049, 121974354, 121991719, 121995611, 122027139, 122029552, 122031787, 122034220, 122036776, 122038760, 122053036.
* Hexadecanoyl-[acp] => 3-Oxostearoyl-[acp]. Hexadecanoyl-[acp] + Malonyl-[acyl-carrier protein] <=> 3-Oxostearoyl-[acp] + Acyl-carrier protein + CO2 (R07762, EC 2.3.1.179). Catalysed by 3-oxoacyl-[acyl-carrier-protein] synthase II: 121988417, 121997302, 122010307, 122016630, 122018560, 122020023, 122020555, 122023646, 122024655, 122025729, 122032228, 122034667.
* 3-Oxostearoyl-[acp] => (3R)-3-Hydroxyoctadecanoyl-[acyl-carrier protein]. 3-Oxostearoyl-[acp] + NADPH + H+ <=> (3R)-3-Hydroxyoctadecanoyl-[acyl-carrier protein] + NADP+ (R07763, EC 1.1.1.100). Catalysed by 3-oxoacyl-[acyl-carrier protein] reductase: 121989589, 121989590, 121989592, 121990685, 121990686, 121992357, 121994540, 121994541, 121995448, 121998532, 122036421, 122041929, 122046451.
* (3R)-3-Hydroxyoctadecanoyl-[acyl-carrier protein] => (2E)-Octadecenoyl-[acp]. (3R)-3-Hydroxyoctadecanoyl-[acyl-carrier protein] <=> (2E)-Octadecenoyl-[acp] + H2O (R07764, EC 2.3.1.-, 4.2.1.-). Catalysed by 3-hydroxyacyl-[acyl-carrier-protein] dehydratase: 121971997, 121977020, 122055655.
* (2E)-Octadecenoyl-[acp] => Octadecanoyl-[acyl-carrier protein]. (2E)-Octadecenoyl-[acp] + NADH + H+ <=> Octadecanoyl-[acyl-carrier protein] + NAD+ (R07765, EC 1.3.1.9). Catalysed by enoyl-[acyl-carrier protein] reductase I: 121972532, 121990850, 121992087, 121996022, 122022886, 122029147, 122035901, 122037120, 122043180, 122047709, 122054721.
* Links Octadecanoyl-[acyl-carrier protein] and Oleoyl-[acyl-carrier protein]. Octadecanoyl-[acyl-carrier protein] + 2 Reduced ferredoxin + Oxygen + 2 H+ <=> Oleoyl-[acyl-carrier protein] + 2 Oxidized ferredoxin + 2 H2O (R03370, EC 1.14.19.2). Catalysed by acyl-[acyl-carrier protein] desaturase: 121967818, 121969239, 121971141, 121972076, 121973031, 121973050, 121974355, 121976525, 121977080, 121980862, 121984735, 121990492, 121997466, 121999805, 122003062, 122003063, 122007319, 122043069, 122047569, 122051351, 122053040, 122055740.
* Palmitoyl-CoA => Hexadecanoic acid. Palmitoyl-CoA + H2O <=> CoA + Hexadecanoic acid (R01274, EC 3.1.2.22). Catalysed by palmitoyl-protein thioesterase: 121989126, 121989291, 121998238, 122038791.
* 3-Oxostearoyl-CoA => 3-Hydroxyoctadecanoyl-CoA. 3-Oxostearoyl-CoA + NADPH + H+ <=> 3-Hydroxyoctadecanoyl-CoA + NADP+ (R07759, EC 1.1.1.330). Catalysed by 17beta-estradiol 17-dehydrogenase / very-long-chain 3-oxoacyl-CoA reductase: 122041926, 122046448, 122051066, 122055650.
* 3-Hydroxyoctadecanoyl-CoA => (2E)-Octadecenoyl-CoA. 3-Hydroxyoctadecanoyl-CoA <=> (2E)-Octadecenoyl-CoA + H2O (R07760, EC 4.2.1.134). Catalysed by very-long-chain (3R)-3-hydroxyacyl-CoA dehydratase: 121991735, 122009651, 122016974.
* (2E)-Octadecenoyl-CoA => Stearoyl-CoA. (2E)-Octadecenoyl-CoA + NADPH + H+ <=> Stearoyl-CoA + NADP+ (R07761, EC 1.3.1.93). Catalysed by very-long-chain enoyl-CoA reductase: 122027874, 122030184, 122031935, 122032342, 122034545, 122034729.
* Links Oleoyl-CoA and Linoleoyl-CoA. Oleoyl-CoA + 2 Ferrocytochrome b5 + Oxygen + 2 H+ <=> Linoleoyl-CoA + 2 Ferricytochrome b5 + 2 H2O (R11043, EC 1.14.19.6). Catalysed by omega-6 fatty acid desaturase / acyl-lipid omega-6 desaturase (Delta-12 desaturase): 121993200, 121997168, 122020013, 122023662, 122032659, 122035107.
* Malonate => Malonyl-CoA. ATP + Malonate + CoA <=> AMP + Diphosphate + Malonyl-CoA (R12300, EC 6.2.1.76, 6.2.1.-). Catalysed by malonyl-CoA/methylmalonyl-CoA synthetase: 121978800, 122012155, 122015109, 122037780.

Modules complete in this genome:
* beta-Oxidation, acyl-CoA synthesis (M00086)
* Fatty acid elongation in endoplasmic reticulum (M00415)
* Fatty acid biosynthesis, initiation (M00082)
* Fatty acid biosynthesis, elongation (M00083)
* beta-Oxidation (M00087)
